One subsystem of Tepidimicrobiaceae_MAG_02__testmultiplegenomes_RAST_fbamodel_SEED_model (TheMEMOLab/SalmonMicrobialGenomeAtlas_SMGA), a genome-scale metabolic model of an organism or community that the file does not name: 3 reactions and 6 genes.
The model file names no subsystems; reactions are grouped by the subsystem or pathway that their identifiers have in BiGG, VMH, KEGG or MetaCyc, so a group may be only a fragment of its pathway.

1. 2 5 Diaminopyrimidine nucleoside triphosphate mutase, EC 3.5.4.16
   2,5-Diaminopyrimidine nucleoside triphosphate ⇌ 2,5-Diamino-6-(5'-triphosphoryl-3',4'-trihydroxy-2'-oxopentyl)- amino-4-oxopyrimidine  (cytosol_0)
   Genes: Tepidimicrobiaceae_MAG_02__testmultiplegenomes.RAST.CDS.294 or Tepidimicrobiaceae_MAG_02__testmultiplegenomes.RAST.CDS.2172 or Tepidimicrobiaceae_MAG_02__testmultiplegenomes.RAST.CDS.697 or Tepidimicrobiaceae_MAG_02__testmultiplegenomes.RAST.CDS.71

2. 2 Amino 4 hydroxy 6 erythro 1 2 3 trihydroxypropyl dihydropteridine triphosphate hydrolase, EC 3.5.4.16
   2,5-Diamino-6-(5'-triphosphoryl-3',4'-trihydroxy-2'-oxopentyl)- amino-4-oxopyrimidine → H2O + 7,8-Dihydroneopterin 3'-triphosphate  (cytosol_0)
   Genes: Tepidimicrobiaceae_MAG_02__testmultiplegenomes.RAST.CDS.452

3. 7,8-dihydropteroate:L-glutamate ligase (ADP-forming), EC 6.3.2.12, 6.3.2.17
   ATP + L-Glutamate + Dihydropteroate → ADP + Phosphate + H+ + Dihydrofolate  (cytosol_0)
   Genes: Tepidimicrobiaceae_MAG_02__testmultiplegenomes.RAST.CDS.2447 and Tepidimicrobiaceae_MAG_02__testmultiplegenomes.RAST.CDS.2447

Genes: Tepidimicrobiaceae_MAG_02__testmultiplegenomes.RAST.CDS.452, Tepidimicrobiaceae_MAG_02__testmultiplegenomes.RAST.CDS.294, Tepidimicrobiaceae_MAG_02__testmultiplegenomes.RAST.CDS.2172, Tepidimicrobiaceae_MAG_02__testmultiplegenomes.RAST.CDS.697, Tepidimicrobiaceae_MAG_02__testmultiplegenomes.RAST.CDS.71, Tepidimicrobiaceae_MAG_02__testmultiplegenomes.RAST.CDS.2447

Subsystem: Folate biosynthesis